One subsystem of 2775506928_genes (wtscott31/megasphaera-mjr8396c-gem), a genome-scale metabolic model of Megasphaera sp. MJR8396C: 42 reactions and 4 genes.

- CoA + 3-Oxoadipyl-CoA -> Acetyl-CoA + Succinyl-CoA in the cytosol. Succinyl-CoA:acetyl-CoA C-acyltransferase (EC 2.3.1.16, 2.3.1.9), encoded by 2776382512 or 2776382513.
- NAD + (S)-3-Hydroxybutyryl-CoA <-> H+ + NADH + Acetoacetyl-CoA in the cytosol. (S)-3-Hydroxybutanoyl-CoA:NAD+ oxidoreductase (EC 1.1.1.35), encoded by 2776381615.
- 3-Hydroxypropanoyl-CoA <-> H2O + Acrylyl-CoA in the cytosol. 3-Hydroxypropionyl-CoA hydro-lyase (EC 4.2.1.116), encoded by 2776381616.
- 3-Hydroxyisovaleryl-CoA <-> H2O + H+ + Dimethylacryloyl-CoA in the cytosol. 3-Hydroxyisopentyl-CoA hydro-lyase (EC 4.2.1.17), encoded by 2776381616.
- (S)-3-Hydroxydodecanoyl-CoA <-> H2O + (2E)-Dodecenoyl-CoA in the cytosol. (S)-3-Hydroxydodecanoyl-CoA hydro-lyase (EC 4.2.1.74), encoded by 2776381616.
- 2-methyl-3-hydroxy-butyryl-CoA <-> H2O + Tiglyl-CoA in the cytosol. (2S,3S)-3-Hydroxy-2-methylbutanoyl-CoA hydro-liase (EC 4.2.1.150), encoded by 2776381616.
- H2O + H+ + Tiglyl-CoA <-> 3-Hydroxy-2-methyl-butyryl-CoA in the cytosol. Enoyl-CoA-hydratase-1 (EC 4.2.1.17), encoded by 2776381616.
- H2O + Methacrylyl-CoA <-> (S)-3-Hydroxyisobutyryl-CoA in the cytosol. (S)-3-Hydroxyisobutyryl-CoA hydro-lyase (EC 4.2.1.150), encoded by 2776381616.
- NAD + (S)-3-Hydroxyhexadecanoyl-CoA <-> H+ + NADH + 3-Oxopalmitoyl-CoA in the cytosol. (S)-3-Hydroxyhexadecanoyl-CoA:NAD+ oxidoreductase (EC 1.1.1.35), encoded by 2776381615.
- (S)-3-Hydroxyhexadecanoyl-CoA <-> H2O + (2E)-Hexadecenoyl-CoA in the cytosol. (S)-3-Hydroxyhexadecanoyl-CoA hydro-lyase (EC 4.2.1.74), encoded by 2776381616.
- NAD + (S)-3-Hydroxydodecanoyl-CoA <-> H+ + NADH + 3-Oxododecanoyl-CoA in the cytosol. (S)-3-Hydroxydodecanoyl-CoA:NAD+ oxidoreductase (EC 1.1.1.35), encoded by 2776381615.
- NAD + (S)-Hydroxydecanoyl-CoA <-> H+ + NADH + 3-Oxodecanoyl-CoA in the cytosol. (S)-Hydroxydecanoyl-CoA:NAD+ oxidoreductase (EC 1.1.1.35), encoded by 2776381615.
- (S)-Hydroxydecanoyl-CoA <-> H2O + (2E)-Decenoyl-CoA in the cytosol. (S)-Hydroxydecanoyl-CoA hydro-lyase (EC 4.2.1.74), encoded by 2776381616.
- NAD + (S)-Hydroxyoctanoyl-CoA <-> H+ + NADH + 3-Oxooctanoyl-CoA in the cytosol. (S)-Hydroxyoctanoyl-CoA:NAD+ oxidoreductase (EC 1.1.1.35), encoded by 2776381615.
- (S)-Hydroxyoctanoyl-CoA <-> H2O + (2E)-Octenoyl-CoA in the cytosol. (S)-Hydroxyoctanoyl-CoA hydro-lyase (EC 4.2.1.74), encoded by 2776381616.
- NAD + (S)-Hydroxyhexanoyl-CoA <-> H+ + NADH + 3-Oxohexanoyl-CoA in the cytosol. (S)-Hydroxyhexanoyl-CoA:NAD+ oxidoreductase (EC 1.1.1.35), encoded by 2776381615.
- (S)-Hydroxyhexanoyl-CoA <-> H2O + (2E)-Hexenoyl-CoA in the cytosol. (S)-Hydroxyhexanoyl-CoA hydro-lyase (EC 4.2.1.74), encoded by 2776381616.
- NAD + 3alpha,7alpha,24-Trihydroxy-5beta-cholestanoyl-CoA <-> H+ + NADH + 3alpha,7alpha-Dihydroxy-5beta-24-oxocholestanoyl-CoA in the cytosol. 3alpha,7alpha,24-trihydroxy-5beta-cholestanoyl-CoA:NAD+ oxidoreductase (EC 1.1.1.35), encoded by 2776381615.
- NAD + 3alpha,7alpha,12alpha,24-Tetrahydroxy-5beta-cholestanoyl-CoA <-> H+ + NADH + 3alpha,7alpha,12alpha-Trihydroxy-5beta-24-oxocholestanoyl-CoA in the cytosol. 3alpha,7alpha,12alpha,24-tetrahydroxy-5beta-cholestanoyl-CoA:NAD+ oxidoreductase (EC 1.1.1.35), encoded by 2776381615.
- NAD + (24R,25R)-3alpha,7alpha,12alpha,24-Tetrahydroxy-5beta-cholestan-26- oyl-CoA <-> H+ + NADH + 3alpha,7alpha,12alpha-Trihydroxy-5beta-24-oxocholestanoyl-CoA in the cytosol. 3alpha,7alpha,12alpha,24-tetrahydroxy-5beta-cholestanoyl-CoA:NAD+ oxidoreductase (EC 1.1.1.35), encoded by 2776381615.
- NAD + (Hydroxymethylphenyl)succinyl-CoA <-> H+ + NADH + Benzoylsuccinyl-CoA in the cytosol. (3S)-3-Hydroxyacyl-CoA:NAD+ oxidoreductase (EC 1.1.1.35), encoded by 2776381615.
- H2O + cis-2-Methyl-5-isopropylhexa-2,5-dienoyl-CoA <-> 3-Hydroxy-2,6-dimethyl-5-methylene-heptanoyl-CoA in the cytosol. cis-2-Methyl-5-isopropylhexa-2,5-dienoyl-CoA hydro-lyase (EC 4.2.1.17), encoded by 2776381616.
- H2O + trans-2-Methyl-5-isopropylhexa-2,5-dienoyl-CoA <-> 3-Hydroxy-2,6-dimethyl-5-methylene-heptanoyl-CoA in the cytosol. trans-2-Methyl-5-isopropylhexa-2,5-dienoyl-CoA hydro-lyase (EC 4.2.1.17), encoded by 2776381616.
- H+ + NADH + 3-Oxoadipyl-CoA -> NAD + (3S)-3-Hydroxyadipyl-CoA in the cytosol. (S)-3-hydroxyacyl-CoA:NAD+ oxidoreductase (EC 1.1.1.157), encoded by 2776381615.
- H2O + 5-Carboxy-2-pentenoyl-CoA <-> H+ + (3S)-3-Hydroxyadipyl-CoA in the cytosol. (3S)-3-hydroxyacyl-CoA hydro-lyase (EC 4.2.1.17), encoded by 2776381616.
- NAD + (S)-3-Hydroxyacyl-CoA <-> H+ + NADH + 3-Oxoacyl-CoA in the cytosol. (3S)-3-Hydroxyacyl-CoA:NAD+ oxidoreductase (EC 1.1.1.35), encoded by 2776381615.
- (S)-3-Hydroxyacyl-CoA <-> H2O + trans-2-Enoyl-CoA in the cytosol. (3S)-3-Hydroxyacyl-CoA hydro-lyase (EC 4.2.1.74), encoded by 2776381616.
- (R)-3-Hydroxyacyl-CoA <-> H2O + cis-2,3-Dehydroacyl-CoA in the cytosol. (3R)-3-Hydroxyacyl-CoA hydro-lyase (EC 4.2.1.17), encoded by 2776381616.
- H+ + NADH + 3-Oxotetradecanoyl-CoA -> NAD + (S)-3-Hydroxytetradecanoyl-CoA in the cytosol. (S)-3-Hydroxytetradecanoyl-CoA:NAD+ oxidoreductase (EC 1.1.1.35), encoded by 2776381615.
- (S)-3-Hydroxytetradecanoyl-CoA <-> H2O + (2E)-Tetradecenoyl-CoA in the cytosol. (S)-3-Hydroxytetradecanoyl-CoA hydro-lyase (EC 4.2.1.74), encoded by 2776381616.
- 3-Hydroxy-OPC8-CoA <-> H2O + trans-2-Enoyl-OPC8-CoA in the cytosol. rxn07679 (EC 4.2.1.74), encoded by 2776381616.
- NAD + 3-Hydroxy-OPC8-CoA <-> H+ + NADH + 3-Oxo-OPC8-CoA in the cytosol. rxn07680 (EC 1.1.1.35), encoded by 2776381615.
- 3-Hydroxy-OPC6-CoA <-> H2O + trans-2-Enoyl-OPC6-CoA in the cytosol. rxn07683 (EC 4.2.1.74), encoded by 2776381616.
- NAD + 3-Hydroxy-OPC6-CoA <-> H+ + NADH + 3-Oxo-OPC6-CoA in the cytosol. rxn07684 (EC 1.1.1.35), encoded by 2776381615.
- 3-Hydroxy-OPC4-CoA <-> H2O + trans-2-Enoyl-OPC4-CoA in the cytosol. rxn07687 (EC 4.2.1.74), encoded by 2776381616.
- NAD + 3-Hydroxy-OPC4-CoA <-> H+ + NADH + 3-Oxo-OPC4-CoA in the cytosol. rxn07688 (EC 1.1.1.35), encoded by 2776381615.
- H2O + (2E)-5-Methylhexa-2,4-dienoyl-CoA <-> 3-Hydroxy-5-methylhex-4-enoyl-CoA in the cytosol. 3-hydroxy-5-methylhex-4-enoyl-CoA hydro-lyase (EC 4.2.1.17), encoded by 2776381616.
- NAD + 3-Hydroxy-5-methylhex-4-enoyl-CoA <-> H+ + NADH + 5-Methyl-3-oxo-4-hexenoyl-CoA in the cytosol. 3-hydroxy-5-methylhex-4-enoyl-CoA:NAD+ oxidoreductase (EC 1.1.1.35), encoded by 2776381615.
- (S)-3-Hydroxyoctadecanoyl-CoA <-> H2O + (2E)-Octadecenoyl-CoA in the cytosol. 3-hydroxyacyl-CoA dehydratase (3-hydroxyoctadecanoyl-CoA) (EC 4.2.1.17), encoded by 2776381616.
- NAD + (S)-3-Hydroxyoctadecanoyl-CoA -> H+ + NADH + 3-Oxostearoyl-CoA in the cytosol. 3-hydroxyacyl-CoA dehydrogenase (3-oxooctadecanoyl-CoA) (EC 1.1.1.35), encoded by 2776381615.
- H2O + H+ + Methacrylyl-CoA <-> 3-Hydroxyisobutyryl-CoA in the cytosol. Enoyl-CoA hydratase (EC 4.2.1.17), encoded by 2776381616.
- NAD + (2R)-3-hydroxy-2-methylpropanoate <-> H+ + NADH + (2S)-2-methyl-3-oxopropanoate in the cytosol. 3-Hydroxy-2-methylpropanoate:NAD+ oxidoreductase (EC 1.1.1.35), encoded by 2776381615.

Genes: 2776382512, 2776382513, 2776381615, 2776381616

Subsystem: benzoyl-CoA degradation I (aerobic)